Metabolic pathways in an organism or community that the file does not name (part 2 of 3)
Subsystem of model_aferrooxidans_tese (ruirnunes/MicrobialCommunity), a genome-scale metabolic model of an organism or community that the file does not name. It holds 473 reactions and 336 genes.

147. Acetyl-CoA + 3-Methyl-2-oxobutanoic acid + H2O => alpha-Isopropylmalate + CoA, EC 2.3.3.13
   H2O + 3-Methyl-2-oxobutanoic acid + Acetyl-CoA -> CoA + alpha-Isopropylmalate  (cytoplasmic)
   Genes: Afer_1529
   KEGG R01213

148. alpha-Isopropylmalate <=> 2-Isopropylmaleate + H2O, EC 4.2.1.33
   alpha-Isopropylmalate <-> H2O + 2-Isopropylmaleate  (cytoplasmic)
   Genes: Afer_1534 or Afer_1533
   KEGG R03968

149. (2R,3S)-3-Isopropylmalate <=> 2-Isopropylmaleate + H2O, EC 4.2.1.33
   (2R,3S)-3-Isopropylmalate <-> H2O + 2-Isopropylmaleate  (cytoplasmic)
   Genes: Afer_1534 or Afer_1533
   KEGG R04001

150. 2 Acetyl-CoA <=> CoA + Acetoacetyl-CoA, EC 2.3.1.9, 2.3.1.16
   2 Acetyl-CoA <-> Acetoacetyl-CoA + CoA  (cytoplasmic)
   Genes: Afer_0106
   KEGG R00238

151. (S)-3-Hydroxybutanoyl-CoA + NAD+ <=> Acetoacetyl-CoA + NADH + H+, EC 1.1.1.35
   (S)-3-Hydroxybutanoyl-CoA + NAD+ <-> Acetoacetyl-CoA + NADH + H+  (cytoplasmic)
   Genes: Afer_1779 or Afer_0715 or Afer_0222 or Afer_1527 or Afer_1375
   KEGG R01975

152. Acetyl-CoA + H2O => CoA + Acetate, EC 3.1.2.1
   H2O + Acetyl-CoA -> Acetate + CoA  (cytoplasmic)
   Genes: Afer_1834
   KEGG R00227

153. ATP + Acetate <=> Diphosphate + Acetyl adenylate, EC 6.2.1.1
   Acetate + ATP <-> Diphosphate + Acetyl adenylate  (cytoplasmic)
   Genes: Afer_1149 or Afer_1641 or Afer_1286
   KEGG R00316

154. Acetyl adenylate + CoA => AMP + Acetyl-CoA, EC 6.2.1.1
   CoA + Acetyl adenylate -> AMP + Acetyl-CoA  (cytoplasmic)
   Genes: Afer_1641 or Afer_1149 or Afer_1286
   KEGG R00236

155. Hexanoyl-CoA + Acetyl-CoA <=> CoA + 3-Oxooctanoyl-CoA, EC 2.3.1.16
   Hexanoyl-CoA + Acetyl-CoA <-> CoA + 3-Oxooctanoyl-CoA  (cytoplasmic)
   Genes: Afer_1370 or Afer_0261 or Afer_0085
   KEGG R04747

156. (S)-3-Hydroxyoctanoyl-CoA + NAD+ <=> 3-Oxooctanoyl-CoA + NADH + H+, EC 1.1.1.211, 1.1.1.35
   NAD+ + (S)-3-Hydroxyoctanoyl-CoA <-> NADH + 3-Oxooctanoyl-CoA + H+  (cytoplasmic)
   Genes: Afer_0222 or Afer_1375 or Afer_1527
   KEGG R04745

157. Decanoyl-CoA + Acetyl-CoA <=> CoA + 3-Oxododecanoyl-CoA, EC 2.3.1.16
   Decanoyl-CoA + Acetyl-CoA <-> CoA + 3-Oxododecanoyl-CoA  (cytoplasmic)
   Genes: Afer_0261 or Afer_0085 or Afer_1370
   KEGG R04742

158. (S)-3-Hydroxydodecanoyl-CoA + NAD+ <=> 3-Oxododecanoyl-CoA + NADH + H+, EC 1.1.1.211, 1.1.1.35
   NAD+ + (S)-3-Hydroxydodecanoyl-CoA <-> NADH + 3-Oxododecanoyl-CoA + H+  (cytoplasmic)
   Genes: Afer_0715 or Afer_1527 or Afer_1375 or Afer_1779 or Afer_0222
   KEGG R04741

159. Octanoyl-CoA + Acetyl-CoA <=> CoA + 3-Oxodecanoyl-CoA, EC 2.3.1.16
   Octanoyl-CoA + Acetyl-CoA <-> CoA + 3-Oxodecanoyl-CoA  (cytoplasmic)
   Genes: Afer_0085 or Afer_0261 or Afer_1370
   KEGG R03778

160. (S)-Hydroxydecanoyl-CoA + NAD+ <=> 3-Oxodecanoyl-CoA + NADH + H+, EC 1.1.1.211, 1.1.1.35
   (S)-Hydroxydecanoyl-CoA + NAD+ <-> 3-Oxodecanoyl-CoA + NADH + H+  (cytoplasmic)
   Genes: Afer_0222 or Afer_1375 or Afer_1527
   KEGG R04743

161. ATP + Acetyl-CoA + HCO3- => ADP + Orthophosphate + Malonyl-CoA, EC 6.4.1.2
   ATP + HCO3- + Acetyl-CoA + H+ -> ADP + Orthophosphate + Malonyl-CoA  (cytoplasmic)
   Genes: Afer_0730 or Afer_1032
   KEGG R00742

162. Acetyl-CoA + alpha-D-Glucosamine 1-phosphate => CoA + N-Acetyl-alpha-D-glucosamine 1-phosphate, EC 2.3.1.157
   alpha-D-Glucosamine 1-phosphate + Acetyl-CoA -> CoA + N-Acetyl-alpha-D-glucosamine 1-phosphate  (cytoplasmic)
   Genes: Afer_1564 or Afer_1599
   KEGG R05332

163. UTP + N-Acetyl-alpha-D-glucosamine 1-phosphate <=> Diphosphate + UDP-N-acetyl-alpha-D-glucosamine, EC 2.7.7.23
   UTP + N-Acetyl-alpha-D-glucosamine 1-phosphate <-> Diphosphate + UDP-N-acetyl-alpha-D-glucosamine  (cytoplasmic)
   Genes: Afer_1564 or Afer_1599
   KEGG R00416

164. Phosphoenolpyruvate + UDP-N-acetyl-alpha-D-glucosamine => UDP-N-acetyl-3-(1-carboxyvinyl)-D-glucosamine + Orthophosphate, EC 2.5.1.7
   Phosphoenolpyruvate + UDP-N-acetyl-alpha-D-glucosamine -> Orthophosphate + UDP-N-acetyl-3-(1-carboxyvinyl)-D-glucosamine  (cytoplasmic)
   Genes: Afer_1781
   KEGG R00660

165. UDP-N-acetyl-3-(1-carboxyvinyl)-D-glucosamine + NADPH + H+ => UDP-N-acetylmuramate + NADP+, EC 1.3.1.98
   NADPH + UDP-N-acetyl-3-(1-carboxyvinyl)-D-glucosamine + H+ -> NADP+ + UDP-N-acetylmuramate  (cytoplasmic)
   Genes: Afer_1243
   KEGG R03192

166. ATP + UDP-N-acetylmuramate + L-Alanine => ADP + Orthophosphate + UDP-N-acetylmuramoyl-L-alanine, EC 2.1.1.107
   L-Alanine + ATP + UDP-N-acetylmuramate -> ADP + Orthophosphate + UDP-N-acetylmuramoyl-L-alanine  (cytoplasmic)
   Genes: Afer_0251
   KEGG R03193

167. UDP-N-acetylmuramate + NAD+ => UDP-N-acetyl-3-(1-carboxyvinyl)-D-glucosamine + NADH + H+, EC 1.3.1.98
   UDP-N-acetylmuramate + NAD+ -> NADH + UDP-N-acetyl-3-(1-carboxyvinyl)-D-glucosamine + H+  (cytoplasmic)
   Genes: Afer_1243
   KEGG R03191

168. Lauroyl-CoA + Acetyl-CoA <=> CoA + 3-Oxotetradecanoyl-CoA, EC 2.3.1.16
   Lauroyl-CoA + Acetyl-CoA <-> 3-Oxotetradecanoyl-CoA + CoA  (cytoplasmic)
   Genes: Afer_0085 or Afer_0261 or Afer_1370
   KEGG R03858

169. (S)-3-Hydroxytetradecanoyl-CoA + NAD+ <=> 3-Oxotetradecanoyl-CoA + NADH, EC 1.1.1.211, 1.1.1.35
   NAD+ + (S)-3-Hydroxytetradecanoyl-CoA <-> 3-Oxotetradecanoyl-CoA + NADH + H+  (cytoplasmic)
   Genes: Afer_1779 or Afer_1527 or Afer_1375 or Afer_0715 or Afer_0222
   KEGG R04739

170. Acetyl-CoA + Pyruvate + H2O => (R)-2-Methylmalate + CoA, EC 2.3.1.182
   H2O + Pyruvate + Acetyl-CoA -> (R)-2-Methylmalate + CoA  (cytoplasmic)
   Genes: Afer_1538
   KEGG R07399

171. (R)-2-Methylmalate <=> 2-Methylmaleate + H2O, EC 4.2.1.35
   (R)-2-Methylmalate <-> 2-Methylmaleate + H2O  (cytoplasmic)
   Genes: Afer_1533 or Afer_1534
   KEGG R03896

172. 2-Methylmaleate + H2O => D-erythro-3-Methylmalate, EC 4.2.1.35
   2-Methylmaleate + H2O -> D-erythro-3-Methylmalate  (cytoplasmic)
   Genes: Afer_1534 or Afer_1533
   KEGG R03898

173. D-erythro-3-Methylmalate + NAD+ => 2-Oxobutanoate + CO2 + NADH + H+, EC 1.1.1.85
   D-erythro-3-Methylmalate + NAD+ -> 2-Oxobutanoate + CO2 + NADH + H+  (cytoplasmic)
   Genes: Afer_1984 or Afer_1536
   KEGG R00994

174. Pyruvate + 2-Oxobutanoate => (S)-2-Aceto-2-hydroxybutanoate + CO2, EC 2.2.1.6
   2-Oxobutanoate + Pyruvate -> (S)-2-Aceto-2-hydroxybutanoate + CO2  (cytoplasmic)
   Genes: Afer_1547 or Afer_1546 or Afer_1601
   KEGG R08648

175. (S)-2-Aceto-2-hydroxybutanoate <=> (R)-3-Hydroxy-3-methyl-2-oxopentanoate, EC 1.1.1.86, 5.4.99.3
   (S)-2-Aceto-2-hydroxybutanoate <-> (R)-3-Hydroxy-3-methyl-2-oxopentanoate  (cytoplasmic)
   Genes: Afer_1545
   KEGG R05069

176. (R)-3-Hydroxy-3-methyl-2-oxopentanoate + NADPH + H+ => (R)-2,3-Dihydroxy-3-methylpentanoate + NADP+, EC 1.1.1.86
   NADPH + (R)-3-Hydroxy-3-methyl-2-oxopentanoate + H+ -> NADP+ + (R)-2,3-Dihydroxy-3-methylpentanoate  (cytoplasmic)
   Genes: Afer_1545
   KEGG R05068

177. (R)-2,3-Dihydroxy-3-methylpentanoate => (S)-3-Methyl-2-oxopentanoic acid + H2O, EC 4.2.1.9
   (R)-2,3-Dihydroxy-3-methylpentanoate -> (S)-3-Methyl-2-oxopentanoic acid + H2O  (cytoplasmic)
   Genes: Afer_1548
   KEGG R05070

178. Acetyl-CoA + L-Glutamate <=> CoA + N-Acetyl-L-glutamate, EC 2.3.1.1
   L-Glutamate + Acetyl-CoA <-> N-Acetyl-L-glutamate + CoA  (cytoplasmic)
   Genes: Afer_1664
   KEGG R00259

179. ATP + N-Acetyl-L-glutamate <=> ADP + N-Acetyl-L-glutamate 5-phosphate, EC 2.7.2.8
   N-Acetyl-L-glutamate + ATP <-> ADP + N-Acetyl-L-glutamate 5-phosphate  (cytoplasmic)
   Genes: Afer_1663
   KEGG R02649

180. N-Acetyl-L-glutamate 5-semialdehyde + Orthophosphate + NADP+ <=> N-Acetyl-L-glutamate 5-phosphate + NADPH + H+, EC 1.2.1.38
   NADP+ + N-Acetyl-L-glutamate 5-semialdehyde + Orthophosphate <-> NADPH + N-Acetyl-L-glutamate 5-phosphate + H+  (cytoplasmic)
   Genes: Afer_1665
   KEGG R03443

181. Acetyl-CoA + H2O + Glyoxylate => (S)-Malate + CoA, EC 2.3.3.9
   Glyoxylate + H2O + Acetyl-CoA -> (S)-Malate + CoA  (cytoplasmic)
   KEGG R00472

182. (S)-Malate + NADP+ => Pyruvate + CO2 + NADPH + H+, EC 1.1.1.40
   (S)-Malate + NADP+ -> NADPH + CO2 + Pyruvate + H+  (cytoplasmic)
   Genes: Afer_1947 or Afer_0622
   KEGG R00216

183. Pyruvate + D-Glyceraldehyde 3-phosphate => 1-Deoxy-D-xylulose 5-phosphate + CO2, EC 2.2.1.7
   D-Glyceraldehyde 3-phosphate + Pyruvate -> CO2 + 1-Deoxy-D-xylulose 5-phosphate  (cytoplasmic)
   Genes: Afer_0479
   KEGG R05636

184. 2-C-Methyl-D-erythritol 4-phosphate + NADP+ <=> 1-Deoxy-D-xylulose 5-phosphate + NADPH + H+, EC 1.1.1.267
   NADP+ + 2-C-Methyl-D-erythritol 4-phosphate <-> NADPH + 1-Deoxy-D-xylulose 5-phosphate + H+  (cytoplasmic)
   Genes: Afer_0631
   KEGG R05688

185. L-Aspartate 4-semialdehyde + Pyruvate => (2S,4S)-4-Hydroxy-2,3,4,5-tetrahydrodipicolinate + H2O, EC 4.3.3.7
   L-Aspartate 4-semialdehyde + Pyruvate -> (2S,4S)-4-Hydroxy-2,3,4,5-tetrahydrodipicolinate + H2O  (cytoplasmic)
   Genes: Afer_0646
   KEGG R10147

186. (2S,4S)-4-Hydroxy-2,3,4,5-tetrahydrodipicolinate + NADPH + H+ => 2,3,4,5-Tetrahydrodipicolinate + NADP+ + H2O, EC 1.17.1.8
   (2S,4S)-4-Hydroxy-2,3,4,5-tetrahydrodipicolinate + NADPH + H+ -> NADP+ + 2,3,4,5-Tetrahydrodipicolinate + H2O  (cytoplasmic)
   Genes: Afer_0645
   KEGG R04199

187. LL-2,6-Diaminoheptanedioate + 2-Oxoglutarate <=> 2,3,4,5-Tetrahydrodipicolinate + L-Glutamate + H2O, EC 2.6.1.83
   LL-2,6-Diaminoheptanedioate + 2-Oxoglutarate <-> 2,3,4,5-Tetrahydrodipicolinate + L-Glutamate + H2O  (cytoplasmic)
   Genes: Afer_0939 or Afer_0659
   KEGG R07613

188. L-Glutamate + Oxaloacetate <=> 2-Oxoglutarate + L-Aspartate
   Oxaloacetate + L-Glutamate <-> L-Aspartate + 2-Oxoglutarate  (cytoplasmic)
   KEGG R00355

189. Isocitrate + NADP+ <=> 2-Oxoglutarate + CO2 + NADPH + H+, EC 1.1.1.42
   NADP+ + Isocitrate <-> NADPH + CO2 + 2-Oxoglutarate + H+  (cytoplasmic)
   Genes: Afer_1881
   KEGG R00267

190. L-Glutamate + NAD+ + H2O <=> 2-Oxoglutarate + Ammonia + NADH + H+, EC 1.4.1.2, 1.4.1.3, 1.4.1.14
   NAD+ + L-Glutamate + H2O <-> Ammonia + NADH + 2-Oxoglutarate + H+  (cytoplasmic)
   Genes: Afer_0272
   KEGG R00243

191. ATP + L-Citrulline + L-Aspartate => AMP + Diphosphate + N-(L-Arginino)succinate, EC 6.3.4.5
   L-Aspartate + L-Citrulline + ATP -> Diphosphate + N-(L-Arginino)succinate + AMP  (cytoplasmic)
   Genes: Afer_1659
   KEGG R01954

192. N-(L-Arginino)succinate <=> Fumarate + L-Arginine, EC 4.3.2.1
   N-(L-Arginino)succinate <-> Fumarate + L-Arginine  (cytoplasmic)
   Genes: Afer_1658
   KEGG R01086

193. N6-(1,2-Dicarboxyethyl)-AMP <=> Fumarate + AMP, EC 4.3.2.2
   N6-(1,2-Dicarboxyethyl)-AMP <-> Fumarate + AMP  (cytoplasmic)
   Genes: Afer_1956
   KEGG R01083

194. 1-(5'-Phosphoribosyl)-5-amino-4-(N-succinocarboxamide)-imidazole <=> Fumarate + 1-(5'-Phosphoribosyl)-5-amino-4-imidazolecarboxamide, EC 4.3.2.2
   1-(5'-Phosphoribosyl)-5-amino-4-(N-succinocarboxamide)-imidazole <-> Fumarate + 1-(5'-Phosphoribosyl)-5-amino-4-imidazolecarboxamide  (cytoplasmic)
   Genes: Afer_1956
   KEGG R04559

195. (S)-Malate <=> Fumarate + H2O, EC 4.2.1.2
   (S)-Malate <-> Fumarate + H2O  (cytoplasmic)
   Genes: Afer_1786
   KEGG R01082

196. L-Aspartate + Fumarate => Succinate + Iminoaspartate, EC 1.4.3.16
   L-Aspartate + Fumarate -> Succinate + Iminoaspartate  (cytoplasmic)
   Genes: Afer_0312 or Afer_0959
   KEGG R00481

197. Isocitrate <=> Succinate + Glyoxylate, EC 4.1.3.1
   Isocitrate <-> Glyoxylate + Succinate  (cytoplasmic)
   KEGG R00479

198. Iminoaspartate + Glycerone phosphate => Quinolinate + 2 H2O + Orthophosphate, EC 2.5.1.72
   Iminoaspartate + Glycerone phosphate -> Quinolinate + Orthophosphate + 2 H2O  (cytoplasmic)
   Genes: Afer_0960
   KEGG R04292

199. Quinolinate + 5-Phospho-alpha-D-ribose 1-diphosphate => Nicotinate D-ribonucleotide + Diphosphate + CO2, EC 2.4.2.19
   Quinolinate + 5-Phospho-alpha-D-ribose 1-diphosphate + H+ -> Diphosphate + CO2 + Nicotinate D-ribonucleotide  (cytoplasmic)
   Genes: Afer_0958
   KEGG R03348

200. ATP + Nicotinate D-ribonucleotide => Diphosphate + Deamino-NAD+, EC 2.7.7.18, 2.7.7.1
   Nicotinate D-ribonucleotide + ATP -> Diphosphate + Deamino-NAD+  (cytoplasmic)
   Genes: Afer_0790
   KEGG R03005

201. ATP + Deamino-NAD+ + Ammonia => AMP + Diphosphate + NAD+, EC 6.3.1.5, 6.3.5.1
   Ammonia + Deamino-NAD+ + ATP -> Diphosphate + AMP + NAD+  (cytoplasmic)
   Genes: Afer_0246
   KEGG R00189

202. 10-Formyltetrahydrofolate + 1-(5'-Phosphoribosyl)-5-amino-4-imidazolecarboxamide <=> Tetrahydrofolate + 1-(5'-Phosphoribosyl)-5-formamido-4-imidazolecarboxamide
   10-Formyltetrahydrofolate + 1-(5'-Phosphoribosyl)-5-amino-4-imidazolecarboxamide <-> Tetrahydrofolate + 1-(5'-Phosphoribosyl)-5-formamido-4-imidazolecarboxamide  (cytoplasmic)
   KEGG R04560

203. 5,10-Methylenetetrahydrofolate + Glycine + H2O <=> Tetrahydrofolate + L-Serine, EC 2.1.2.1
   5,10-Methylenetetrahydrofolate + Glycine + H2O <-> L-Serine + Tetrahydrofolate  (cytoplasmic)
   Genes: Afer_1805
   KEGG R00945

204. L-Serine + 5,6,7,8-Tetrahydromethanopterin <=> 5,10-Methylenetetrahydromethanopterin + Glycine + H2O, EC 2.1.2.1
   L-Serine + 5,6,7,8-Tetrahydromethanopterin <-> Glycine + 5,10-Methylenetetrahydromethanopterin + H2O  (cytoplasmic)
   Genes: Afer_1805
   KEGG R09099

205. ATP + 5-Phosphoribosylamine + Glycine => ADP + Orthophosphate + 5'-Phosphoribosylglycinamide, EC 6.3.4.13
   5-Phosphoribosylamine + Glycine + ATP -> ADP + 5'-Phosphoribosylglycinamide + Orthophosphate  (cytoplasmic)
   Genes: Afer_1957
   KEGG R04144

206. Glycine + Oxygen => Iminoglycine + Hydrogen peroxide, EC 1.4.3.19
   Oxygen + Glycine -> Iminoglycine + Hydrogen peroxide  (cytoplasmic)
   Genes: Afer_1152
   KEGG R07463

207. Glycine + Lipoylprotein <=> [Protein]-S8-aminomethyldihydrolipoyllysine + CO2, EC 1.4.4.2
   Glycine + Lipoylprotein <-> CO2 + [Protein]-S8-aminomethyldihydrolipoyllysine  (cytoplasmic)
   Genes: Afer_1119 or Afer_1118
   KEGG R03425

208. L-Threonine <=> Glycine + Acetaldehyde, EC 4.1.2.48, 4.1.2.5
   L-Threonine <-> Glycine + Acetaldehyde  (cytoplasmic)
   Genes: Afer_0679
   KEGG R00751

209. NAD+ + Glycine + Hydrogen sulfide => Nicotinamide + ADP-5-ethyl-4-methylthiazole-2-carboxylate + 3 H2O
   Glycine + NAD+ + Hydrogen sulfide -> Nicotinamide + ADP-5-ethyl-4-methylthiazole-2-carboxylate + 3 H2O + H+  (cytoplasmic)
   KEGG R12026

210. Nicotinamide + H2O => Nicotinate + Ammonia, EC 2.7.7.43
   Nicotinamide + H2O -> Ammonia + Nicotinate  (cytoplasmic)
   KEGG R01268

211. Nicotinate + 5-Phospho-alpha-D-ribose 1-diphosphate + ATP + H2O + H+ => Nicotinate D-ribonucleotide + Diphosphate + ADP + Orthophosphate, EC 6.3.4.21
   ATP + H2O + 5-Phospho-alpha-D-ribose 1-diphosphate + H+ + Nicotinate -> ADP + Diphosphate + Nicotinate D-ribonucleotide + Orthophosphate  (cytoplasmic)
   Genes: Afer_1559
   KEGG R01724

212. ADP-5-ethyl-4-methylthiazole-2-carboxylate + H2O <=> 2-(2-Carboxy-4-methylthiazol-5-yl)ethyl phosphate + AMP
   ADP-5-ethyl-4-methylthiazole-2-carboxylate + H2O <-> AMP + 2-(2-Carboxy-4-methylthiazol-5-yl)ethyl phosphate  (cytoplasmic)
   KEGG R10711

213. 4-Amino-5-hydroxymethyl-2-methylpyrimidine diphosphate + 2-(2-Carboxy-4-methylthiazol-5-yl)ethyl phosphate => Thiamin monophosphate + Diphosphate + CO2, EC 2.5.1.3
   4-Amino-5-hydroxymethyl-2-methylpyrimidine diphosphate + 2-(2-Carboxy-4-methylthiazol-5-yl)ethyl phosphate + H+ -> Diphosphate + Thiamin monophosphate + CO2  (cytoplasmic)
   Genes: Afer_0711
   KEGG R10712

214. ATP + Thiamin monophosphate => ADP + Thiamin diphosphate, EC 2.7.4.16
   Thiamin monophosphate + ATP -> ADP + Thiamin diphosphate  (cytoplasmic)
   Genes: Afer_0692
   KEGG R00617

215. Glycine + H2O + Oxygen => Glyoxylate + Ammonia + Hydrogen peroxide, EC 1.4.3.3, 1.4.3.19
   Oxygen + Glycine + H2O -> Glyoxylate + Ammonia + Hydrogen peroxide  (cytoplasmic)
   Genes: Afer_1152
   KEGG R00366

216. Acetaldehyde + NAD+ + H2O => Acetate + NADH + H+, EC 1.2.1.5, 1.2.1.3
   NAD+ + H2O + Acetaldehyde -> Acetate + NADH + H+  (cytoplasmic)
   Genes: Afer_0265
   KEGG R00710

217. L-Serine + Indole => L-Tryptophan + H2O, EC 4.2.1.122, 4.2.1.20
   L-Serine + Indole -> L-Tryptophan + H2O  (cytoplasmic)
   Genes: Afer_1094 or Afer_1095
   KEGG R00674

218. L-Serine + Indoleglycerol phosphate => L-Tryptophan + D-Glyceraldehyde 3-phosphate + H2O, EC 4.2.1.20
   L-Serine + Indoleglycerol phosphate -> D-Glyceraldehyde 3-phosphate + L-Tryptophan + H2O  (cytoplasmic)
   Genes: Afer_1095 or (Afer_1095 and Afer_1094)
   KEGG R02722

219. Sedoheptulose 7-phosphate + D-Glyceraldehyde 3-phosphate <=> D-Ribose 5-phosphate + D-Xylulose 5-phosphate, EC 2.2.1.1
   D-Glyceraldehyde 3-phosphate + Sedoheptulose 7-phosphate <-> D-Ribose 5-phosphate + D-Xylulose 5-phosphate  (cytoplasmic)
   Genes: Afer_0166
   KEGG R01641

220. D-Ribose 5-phosphate <=> D-Ribulose 5-phosphate, EC 5.3.1.6
   D-Ribose 5-phosphate <-> D-Ribulose 5-phosphate  (cytoplasmic)
   Genes: Afer_1196
   KEGG R01056

221. ATP + D-Ribulose 5-phosphate <=> ADP + D-Ribulose 1,5-bisphosphate, EC 2.7.1.19
   D-Ribulose 5-phosphate + ATP <-> D-Ribulose 1,5-bisphosphate + ADP  (cytoplasmic)
   Genes: Afer_0167
   KEGG R01523

222. D-Ribulose 1,5-bisphosphate + CO2 + H2O => 2 3-Phospho-D-glycerate, EC 4.1.1.39
   D-Ribulose 1,5-bisphosphate + CO2 + H2O -> 2 3-Phospho-D-glycerate  (cytoplasmic)
   Genes: Afer_0119 or Afer_0120
   KEGG R00024

223. ATP + 3-Phospho-D-glycerate <=> ADP + 3-Phospho-D-glyceroyl phosphate, EC 2.7.2.3
   ATP + 3-Phospho-D-glycerate <-> 3-Phospho-D-glyceroyl phosphate + ADP  (cytoplasmic)
   Genes: Afer_0850
   KEGG R01512

224. NADH + H+ + 3-Phospho-D-glyceroyl phosphate <=> Orthophosphate + NAD+ + D-Glyceraldehyde 3-phosphate, EC 1.2.1.59, 1.2.1.12
   3-Phospho-D-glyceroyl phosphate + NADH + H+ <-> D-Glyceraldehyde 3-phosphate + Orthophosphate + NAD+  (cytoplasmic)
   Genes: Afer_0849
   KEGG R01061

225. D-Fructose 6-phosphate + D-Glyceraldehyde 3-phosphate <=> D-Erythrose 4-phosphate + D-Xylulose 5-phosphate, EC 2.2.1.1
   D-Glyceraldehyde 3-phosphate + D-Fructose 6-phosphate <-> D-Erythrose 4-phosphate + D-Xylulose 5-phosphate  (cytoplasmic)
   Genes: Afer_0166
   KEGG R01067

226. beta-D-Fructose 6-phosphate + D-Glyceraldehyde 3-phosphate <=> D-Erythrose 4-phosphate + D-Xylulose 5-phosphate, EC 2.2.1.1
   D-Glyceraldehyde 3-phosphate + beta-D-Fructose 6-phosphate <-> D-Erythrose 4-phosphate + D-Xylulose 5-phosphate  (cytoplasmic)
   Genes: Afer_0166
   KEGG R01830

227. D-Xylulose 5-phosphate <=> D-Ribulose 5-phosphate, EC 5.1.3.1
   D-Xylulose 5-phosphate <-> D-Ribulose 5-phosphate  (cytoplasmic)
   Genes: Afer_0165
   KEGG R01529

228. D-Ribulose 5-phosphate => L-3,4-Dihydroxybutan-2-one 4-phosphate + Formate, EC 4.1.99.12
   D-Ribulose 5-phosphate -> L-3,4-Dihydroxybutan-2-one 4-phosphate + Formate  (cytoplasmic)
   Genes: Afer_1683
   KEGG R07281

229. 5-Amino-6-(1-D-ribitylamino)uracil + L-3,4-Dihydroxybutan-2-one 4-phosphate => 6,7-Dimethyl-8-(D-ribityl)lumazine + 2 H2O + Orthophosphate, EC 2.5.1.78
   L-3,4-Dihydroxybutan-2-one 4-phosphate + 5-Amino-6-(1-D-ribitylamino)uracil -> 6,7-Dimethyl-8-(D-ribityl)lumazine + Orthophosphate + 2 H2O  (cytoplasmic)
   Genes: Afer_1682
   KEGG R04457

230. 2 6,7-Dimethyl-8-(D-ribityl)lumazine => Riboflavin + 5-Amino-6-(1-D-ribitylamino)uracil, EC 2.5.1.9
   2 6,7-Dimethyl-8-(D-ribityl)lumazine -> 5-Amino-6-(1-D-ribitylamino)uracil + Riboflavin  (cytoplasmic)
   Genes: Afer_1684
   KEGG R00066

231. ATP + Riboflavin => ADP + FMN, EC 2.7.1.26
   ATP + Riboflavin -> ADP + FMN  (cytoplasmic)
   Genes: Afer_0641
   KEGG R00549

232. ATP + FMN <=> Diphosphate + FAD, EC 2.7.7.2
   ATP + FMN <-> Diphosphate + FAD  (cytoplasmic)
   Genes: Afer_0641
   KEGG R00161

233. Sedoheptulose 7-phosphate + D-Glyceraldehyde 3-phosphate <=> D-Erythrose 4-phosphate + beta-D-Fructose 6-phosphate, EC 2.2.1.2
   D-Glyceraldehyde 3-phosphate + Sedoheptulose 7-phosphate <-> D-Erythrose 4-phosphate + beta-D-Fructose 6-phosphate  (cytoplasmic)
   Genes: Afer_1009
   KEGG R01827

234. D-Erythrose 4-phosphate + Glycerone phosphate <=> Sedoheptulose 1,7-bisphosphate, EC 4.1.2.13
   D-Erythrose 4-phosphate + Glycerone phosphate <-> Sedoheptulose 1,7-bisphosphate  (cytoplasmic)
   Genes: Afer_0177
   KEGG R01829

235. Sedoheptulose 1,7-bisphosphate + H2O => Sedoheptulose 7-phosphate + Orthophosphate, EC 3.1.3.11, 3.1.3.37
   Sedoheptulose 1,7-bisphosphate + H2O -> Sedoheptulose 7-phosphate + Orthophosphate  (cytoplasmic)
   Genes: Afer_0166 or Afer_1792
   KEGG R01845

236. Phosphoenolpyruvate + D-Erythrose 4-phosphate + H2O <=> 2-Dehydro-3-deoxy-D-arabino-heptonate 7-phosphate + Orthophosphate, EC 2.5.1.54
   D-Erythrose 4-phosphate + Phosphoenolpyruvate + H2O <-> 2-Dehydro-3-deoxy-D-arabino-heptonate 7-phosphate + Orthophosphate  (cytoplasmic)
   Genes: Afer_0792
   KEGG R01826

237. 2-Dehydro-3-deoxy-D-arabino-heptonate 7-phosphate => 3-Dehydroquinate + Orthophosphate, EC 4.2.3.4
   2-Dehydro-3-deoxy-D-arabino-heptonate 7-phosphate -> 3-Dehydroquinate + Orthophosphate  (cytoplasmic)
   Genes: Afer_1717
   KEGG R03083

238. 3-Dehydroquinate <=> 3-Dehydroshikimate + H2O, EC 4.2.1.10
   3-Dehydroquinate <-> 3-Dehydroshikimate + H2O  (cytoplasmic)
   Genes: Afer_1716
   KEGG R03084

239. 3-Dehydroshikimate + NADPH + H+ => Shikimate + NADP+, EC 1.1.1.25, 1.1.1.282
   3-Dehydroshikimate + NADPH + H+ -> Shikimate + NADP+  (cytoplasmic)
   Genes: Afer_0954
   KEGG R02413

240. ATP + Shikimate => ADP + Shikimate 3-phosphate, EC 2.7.1.71
   Shikimate + ATP -> ADP + Shikimate 3-phosphate  (cytoplasmic)
   Genes: Afer_0225
   KEGG R02412

241. Phosphoenolpyruvate + Shikimate 3-phosphate <=> Orthophosphate + 5-O-(1-Carboxyvinyl)-3-phosphoshikimate, EC 2.5.1.19
   Phosphoenolpyruvate + Shikimate 3-phosphate <-> 5-O-(1-Carboxyvinyl)-3-phosphoshikimate + Orthophosphate  (cytoplasmic)
   Genes: Afer_1354
   KEGG R03460

242. 5-O-(1-Carboxyvinyl)-3-phosphoshikimate => Chorismate + Orthophosphate, EC 4.2.3.5
   5-O-(1-Carboxyvinyl)-3-phosphoshikimate -> Orthophosphate + Chorismate  (cytoplasmic)
   Genes: Afer_1718
   KEGG R01714

243. Chorismate + Ammonia => Anthranilate + Pyruvate + H2O, EC 4.1.3.27
   Ammonia + Chorismate -> Anthranilate + H2O + Pyruvate  (cytoplasmic)
   Genes: Afer_1103 or Afer_0086
   KEGG R00985

244. 2 Pyruvate => (S)-2-Acetolactate + CO2, EC 2.2.1.6
   2 Pyruvate -> (S)-2-Acetolactate + CO2  (cytoplasmic)
   Genes: Afer_1546 or Afer_1547 or Afer_1601
   KEGG R00226

245. (S)-2-Acetolactate <=> 3-Hydroxy-3-methyl-2-oxobutanoic acid, EC 1.1.1.86, 5.4.99.3
   (S)-2-Acetolactate <-> 3-Hydroxy-3-methyl-2-oxobutanoic acid  (cytoplasmic)
   Genes: Afer_1545
   KEGG R05071

246. 3-Hydroxy-3-methyl-2-oxobutanoic acid + NADPH + H+ => (R)-2,3-Dihydroxy-3-methylbutanoate + NADP+, EC 1.1.1.86
   NADPH + 3-Hydroxy-3-methyl-2-oxobutanoic acid + H+ -> NADP+ + (R)-2,3-Dihydroxy-3-methylbutanoate  (cytoplasmic)
   Genes: Afer_1545
   KEGG R04440

247. (R)-2,3-Dihydroxy-3-methylbutanoate => 3-Methyl-2-oxobutanoic acid + H2O, EC 4.2.1.9
   (R)-2,3-Dihydroxy-3-methylbutanoate -> H2O + 3-Methyl-2-oxobutanoic acid  (cytoplasmic)
   Genes: Afer_1548
   KEGG R04441

248. (S)-2-Acetolactate + NADPH + H+ => (R)-2,3-Dihydroxy-3-methylbutanoate + NADP+, EC 1.1.1.86
   NADPH + (S)-2-Acetolactate + H+ -> NADP+ + (R)-2,3-Dihydroxy-3-methylbutanoate  (cytoplasmic)
   Genes: Afer_1545
   KEGG R04439

249. ATP + Pyruvate + Orthophosphate <=> AMP + Phosphoenolpyruvate + Diphosphate, EC 2.7.9.1
   Orthophosphate + ATP + Pyruvate <-> Diphosphate + Phosphoenolpyruvate + AMP  (cytoplasmic)
   Genes: Afer_1262
   KEGG R00206

250. 2-Phospho-D-glycerate <=> Phosphoenolpyruvate + H2O, EC 4.2.1.11
   2-Phospho-D-glycerate <-> Phosphoenolpyruvate + H2O  (cytoplasmic)
   Genes: Afer_1589
   KEGG R00658

251. dGDP + Phosphoenolpyruvate => dGTP + Pyruvate, EC 2.7.1.40
   Phosphoenolpyruvate + dGDP -> dGTP + Pyruvate  (cytoplasmic)
   Genes: Afer_1114
   KEGG R01858

252. Chorismate + L-Glutamine <=> Anthranilate + Pyruvate + L-Glutamate, EC 4.1.3.27
   L-Glutamine + Chorismate <-> Anthranilate + L-Glutamate + Pyruvate  (cytoplasmic)
   Genes: Afer_1103 or Afer_0086
   KEGG R00986

253. N-Acetylornithine + L-Glutamate => L-Ornithine + N-Acetyl-L-glutamate, EC 2.3.1.35
   N-Acetylornithine + L-Glutamate -> N-Acetyl-L-glutamate + L-Ornithine  (cytoplasmic)
   Genes: Afer_1664
   KEGG R02282

254. Carbamoyl phosphate + L-Ornithine <=> Orthophosphate + L-Citrulline, EC 2.4.1.70
   L-Ornithine + Carbamoyl phosphate <-> L-Citrulline + Orthophosphate  (cytoplasmic)
   KEGG R01398

255. N-(5'-Phospho-D-1'-ribulosylformimino)-5-amino-1-(5''-phospho-D-ribosyl)-4-imidazolecarboxamide + L-Glutamine <=> D-erythro-1-(Imidazol-4-yl)glycerol 3-phosphate + 1-(5'-Phosphoribosyl)-5-amino-4-imidazolecarboxamide + L-Glutamate, EC 4.3.2.10
   N-(5'-Phospho-D-1'-ribulosylformimino)-5-amino-1-(5''-phospho-D-ribosyl)-4-imidazolecarboxamide + L-Glutamine <-> D-erythro-1-(Imidazol-4-yl)glycerol 3-phosphate + 1-(5'-Phosphoribosyl)-5-amino-4-imidazolecarboxamide + L-Glutamate  (cytoplasmic)
   Genes: Afer_1108 or Afer_1106
   KEGG R04558

256. D-erythro-1-(Imidazol-4-yl)glycerol 3-phosphate => 3-(Imidazol-4-yl)-2-oxopropyl phosphate + H2O, EC 4.2.1.19
   D-erythro-1-(Imidazol-4-yl)glycerol 3-phosphate -> 3-(Imidazol-4-yl)-2-oxopropyl phosphate + H2O  (cytoplasmic)
   Genes: Afer_1109
   KEGG R03457

257. N-(5-Phospho-D-ribosyl)anthranilate + Diphosphate <=> Anthranilate + 5-Phospho-alpha-D-ribose 1-diphosphate, EC 2.4.2.18
   Diphosphate + N-(5-Phospho-D-ribosyl)anthranilate <-> Anthranilate + 5-Phospho-alpha-D-ribose 1-diphosphate  (cytoplasmic)
   Genes: Afer_1468
   KEGG R01073

258. 1-(5-Phospho-D-ribosyl)-ATP + Diphosphate <=> ATP + 5-Phospho-alpha-D-ribose 1-diphosphate, EC 2.4.2.17
   1-(5-Phospho-D-ribosyl)-ATP + Diphosphate <-> ATP + 5-Phospho-alpha-D-ribose 1-diphosphate  (cytoplasmic)
   Genes: Afer_1681
   KEGG R01071

259. Orotidine 5'-phosphate + Diphosphate <=> Orotate + 5-Phospho-alpha-D-ribose 1-diphosphate, EC 2.4.2.10
   Diphosphate + Orotidine 5'-phosphate <-> Orotate + 5-Phospho-alpha-D-ribose 1-diphosphate  (cytoplasmic)
   Genes: Afer_1944
   KEGG R01870

260. Hypoxanthine + 5-Phospho-alpha-D-ribose 1-diphosphate => IMP + Diphosphate, EC 2.4.2.8
   Hypoxanthine + 5-Phospho-alpha-D-ribose 1-diphosphate -> Diphosphate + IMP  (cytoplasmic)
   Genes: Afer_1913
   KEGG R01132

261. IMP + H2O <=> 1-(5'-Phosphoribosyl)-5-formamido-4-imidazolecarboxamide, EC 3.5.4.10
   IMP + H2O <-> 1-(5'-Phosphoribosyl)-5-formamido-4-imidazolecarboxamide  (cytoplasmic)
   Genes: Afer_0322
   KEGG R01127

262. GTP + IMP + L-Aspartate => GDP + Orthophosphate + N6-(1,2-Dicarboxyethyl)-AMP, EC 6.3.4.4
   L-Aspartate + GTP + IMP -> Orthophosphate + GDP + N6-(1,2-Dicarboxyethyl)-AMP  (cytoplasmic)
   Genes: Afer_1958
   KEGG R01135

263. IMP + NAD+ + H2O <=> Xanthosine 5'-phosphate + NADH + H+, EC 1.1.1.205
   IMP + NAD+ + H2O <-> NADH + Xanthosine 5'-phosphate + H+  (cytoplasmic)
   Genes: Afer_0459
   KEGG R01130

264. ATP + Xanthosine 5'-phosphate + Ammonia => AMP + Diphosphate + GMP, EC 6.3.5.2
   Ammonia + ATP + Xanthosine 5'-phosphate -> Diphosphate + AMP + GMP  (cytoplasmic)
   Genes: Afer_0460
   KEGG R01230

265. ATP + GMP <=> ADP + GDP, EC 2.7.4.8
   ATP + GMP <-> ADP + GDP  (cytoplasmic)
   Genes: Afer_1695
   KEGG R00332

266. ATP + Xanthosine 5'-phosphate + L-Glutamine + H2O => AMP + Diphosphate + GMP + L-Glutamate, EC 6.3.5.2
   L-Glutamine + ATP + H2O + Xanthosine 5'-phosphate -> Diphosphate + AMP + L-Glutamate + GMP  (cytoplasmic)
   Genes: Afer_0460
   KEGG R01231

267. ATP + D-Ribose 5-phosphate <=> AMP + 5-Phospho-alpha-D-ribose 1-diphosphate, EC 2.7.6.1
   D-Ribose 5-phosphate + ATP <-> AMP + 5-Phospho-alpha-D-ribose 1-diphosphate  (cytoplasmic)
   Genes: Afer_1597
   KEGG R01049

268. dADP + Phosphoenolpyruvate => dATP + Pyruvate, EC 2.7.1.40
   dADP + Phosphoenolpyruvate -> dATP + Pyruvate  (cytoplasmic)
   Genes: Afer_1114
   KEGG R01138

269. H2O + CO2 + Phosphoenolpyruvate => Orthophosphate + Oxaloacetate, EC 4.1.1.31
   Phosphoenolpyruvate + CO2 + H2O -> Orthophosphate + Oxaloacetate  (cytoplasmic)
   Genes: Afer_0101
   KEGG R00345

270. GTP + Oxaloacetate => GDP + Phosphoenolpyruvate + CO2, EC 4.1.1.32
   GTP + Oxaloacetate -> Phosphoenolpyruvate + CO2 + GDP  (cytoplasmic)
   Genes: Afer_0693
   KEGG R00431

271. ADP + Phosphoenolpyruvate => ATP + Pyruvate, EC 2.7.1.40
   ADP + Phosphoenolpyruvate -> ATP + Pyruvate  (cytoplasmic)
   Genes: Afer_1114
   KEGG R00200

272. ITP + Oxaloacetate <=> IDP + Phosphoenolpyruvate + CO2, EC 4.1.1.32
   ITP + Oxaloacetate <-> Phosphoenolpyruvate + CO2 + IDP  (cytoplasmic)
   Genes: Afer_0693
   KEGG R00726

273. GDP + Phosphoenolpyruvate => GTP + Pyruvate, EC 2.7.1.40
   Phosphoenolpyruvate + GDP -> GTP + Pyruvate  (cytoplasmic)
   Genes: Afer_1114
   KEGG R00430

274. ATP + IDP <=> ADP + ITP, EC 2.7.4.6
   ATP + IDP <-> ITP + ADP  (cytoplasmic)
   Genes: Afer_0765
   KEGG R00722

275. ITP + H2O => IMP + Diphosphate, EC 3.6.1.8, 3.6.1.66
   ITP + H2O -> Diphosphate + IMP  (cytoplasmic)
   Genes: Afer_1750
   KEGG R00720

276. NADH + Oxaloacetate + H+ <=> NAD+ + (S)-Malate, EC 1.1.1.37
   Oxaloacetate + NADH + H+ <-> (S)-Malate + NAD+  (cytoplasmic)
   Genes: Afer_1880
   KEGG R00342

277. Oxaloacetate => Pyruvate + CO2, EC 1.1.1.38, 1.1.1.40, 4.1.1.112
   Oxaloacetate -> CO2 + Pyruvate  (cytoplasmic)
   Genes: Afer_1947 or Afer_0622
   KEGG R00217

278. Chorismate <=> Prephenate, EC 5.4.99.5
   Chorismate <-> Prephenate  (cytoplasmic)
   Genes: Afer_1355
   KEGG R01715

279. Prephenate + NAD+ => 3-(4-Hydroxyphenyl)pyruvate + CO2 + NADH + H+, EC 1.3.1.12
   NAD+ + Prephenate -> 3-(4-Hydroxyphenyl)pyruvate + CO2 + NADH + H+  (cytoplasmic)
   Genes: Afer_1157
   KEGG R01728

280. Prephenate <=> Phenylpyruvate + H2O + CO2, EC 4.2.1.91, 4.2.1.51
   Prephenate <-> Phenylpyruvate + CO2 + H2O  (cytoplasmic)
   Genes: Afer_0097
   KEGG R01373

281. Chorismate <=> Isochorismate, EC 5.4.4.2
   Chorismate <-> Isochorismate  (cytoplasmic)
   Genes: Afer_0843
   KEGG R01717

282. beta-D-Glucose 6-phosphate <=> beta-D-Fructose 6-phosphate, EC 5.3.1.9
   beta-D-Glucose 6-phosphate <-> beta-D-Fructose 6-phosphate  (cytoplasmic)
   Genes: Afer_1008 or Afer_1766
   KEGG R03321

283. D-Mannose 6-phosphate <=> beta-D-Fructose 6-phosphate, EC 5.3.1.8
   D-Mannose 6-phosphate <-> beta-D-Fructose 6-phosphate  (cytoplasmic)
   Genes: Afer_1766
   KEGG R01819

284. alpha-D-Glucose 6-phosphate <=> beta-D-Fructose 6-phosphate, EC 5.3.1.9
   alpha-D-Glucose 6-phosphate <-> beta-D-Fructose 6-phosphate  (cytoplasmic)
   Genes: Afer_1766 or Afer_1008
   KEGG R02740

285. D-Glyceraldehyde 3-phosphate <=> Glycerone phosphate, EC 5.3.1.1
   D-Glyceraldehyde 3-phosphate <-> Glycerone phosphate  (cytoplasmic)
   Genes: Afer_0851
   KEGG R01015

286. Glycerone phosphate + D-Glyceraldehyde 3-phosphate <=> D-Fructose 1,6-bisphosphate, EC 4.1.2.13
   D-Glyceraldehyde 3-phosphate + Glycerone phosphate <-> D-Fructose 1,6-bisphosphate  (cytoplasmic)
   Genes: Afer_0177
   KEGG R01068

287. D-Fructose 1,6-bisphosphate + H2O => D-Fructose 6-phosphate + Orthophosphate, EC 3.1.3.11
   D-Fructose 1,6-bisphosphate + H2O -> Orthophosphate + D-Fructose 6-phosphate  (cytoplasmic)
   Genes: Afer_0166 or Afer_1792
   KEGG R00762

288. beta-D-Fructose 1,6-bisphosphate <=> Glycerone phosphate + D-Glyceraldehyde 3-phosphate, EC 4.1.2.13
   beta-D-Fructose 1,6-bisphosphate <-> D-Glyceraldehyde 3-phosphate + Glycerone phosphate  (cytoplasmic)
   Genes: Afer_0177 or Afer_0895
   KEGG R01070

289. Indoleglycerol phosphate <=> Indole + D-Glyceraldehyde 3-phosphate, EC 4.1.2.8, 4.2.1.20
   Indoleglycerol phosphate <-> D-Glyceraldehyde 3-phosphate + Indole  (cytoplasmic)
   Genes: Afer_1094 or Afer_1095
   KEGG R02340

290. 2-Phospho-D-glycerate <=> 3-Phospho-D-glycerate, EC 5.4.2.12, 5.4.2.11
   2-Phospho-D-glycerate <-> 3-Phospho-D-glycerate  (cytoplasmic)
   Genes: Afer_1959
   KEGG R01518

291. 3-Phospho-D-glycerate + NAD+ <=> 3-Phosphonooxypyruvate + NADH + H+, EC 1.1.1.95
   NAD+ + 3-Phospho-D-glycerate <-> 3-Phosphonooxypyruvate + NADH + H+  (cytoplasmic)
   Genes: Afer_1530
   KEGG R01513

292. ATP + 1-(5-Phospho-D-ribosyl)-5-amino-4-imidazolecarboxylate + L-Aspartate => ADP + Orthophosphate + 1-(5'-Phosphoribosyl)-5-amino-4-(N-succinocarboxamide)-imidazole, EC 6.3.2.6
   L-Aspartate + ATP + 1-(5-Phospho-D-ribosyl)-5-amino-4-imidazolecarboxylate -> ADP + 1-(5'-Phosphoribosyl)-5-amino-4-(N-succinocarboxamide)-imidazole + Orthophosphate  (cytoplasmic)
   Genes: Afer_1955
   KEGG R04591

293. L-Aspartate + Oxygen => Iminoaspartate + Hydrogen peroxide, EC 1.4.3.16
   Oxygen + L-Aspartate -> Iminoaspartate + Hydrogen peroxide  (cytoplasmic)
   Genes: Afer_0959 or Afer_0312
   KEGG R00481

294. L-Aspartate => beta-Alanine + CO2, EC 4.1.1.15, 4.1.1.11
   L-Aspartate -> beta-Alanine + CO2  (cytoplasmic)
   Genes: Afer_1640
   KEGG R00489

295. ATP + (R)-Pantoate + beta-Alanine => AMP + Diphosphate + Pantothenate, EC 6.3.2.1
   beta-Alanine + (R)-Pantoate + ATP -> Diphosphate + Pantothenate + AMP  (cytoplasmic)
   Genes: Afer_1908
   KEGG R02473

296. ATP + Pantothenate => ADP + D-4'-Phosphopantothenate, EC 2.7.1.33
   Pantothenate + ATP -> ADP + D-4'-Phosphopantothenate  (cytoplasmic)
   Genes: Afer_1907
   KEGG R03018

297. CTP + D-4'-Phosphopantothenate + L-Cysteine => CMP + Diphosphate + (R)-4'-Phosphopantothenoyl-L-cysteine, EC 6.3.2.5
   L-Cysteine + CTP + D-4'-Phosphopantothenate -> Diphosphate + CMP + (R)-4'-Phosphopantothenoyl-L-cysteine  (cytoplasmic)
   Genes: Afer_1693
   KEGG R04231

298. (R)-4'-Phosphopantothenoyl-L-cysteine => Pantetheine 4'-phosphate + CO2, EC 4.1.1.36
   (R)-4'-Phosphopantothenoyl-L-cysteine -> CO2 + Pantetheine 4'-phosphate  (cytoplasmic)
   Genes: Afer_1693
   KEGG R03269

299. ATP + Pantetheine 4'-phosphate => Diphosphate + Dephospho-CoA, EC 2.7.7.3
   ATP + Pantetheine 4'-phosphate -> Diphosphate + Dephospho-CoA  (cytoplasmic)
   Genes: Afer_1514
   KEGG R03035

300. ATP + Dephospho-CoA => ADP + CoA, EC 2.7.1.24
   Dephospho-CoA + ATP -> ADP + CoA  (cytoplasmic)
   Genes: Afer_1011
   KEGG R00130

301. L-Aspartate + H2O + Oxygen => Oxaloacetate + Ammonia + Hydrogen peroxide, EC 1.4.3.2, 1.4.3.16
   Oxygen + L-Aspartate + H2O -> Ammonia + Hydrogen peroxide + Oxaloacetate  (cytoplasmic)
   Genes: Afer_0312 or Afer_0959
   KEGG R00357

302. ATP + L-Aspartate => ADP + 4-Phospho-L-aspartate, EC 2.7.2.4
   L-Aspartate + ATP -> ADP + 4-Phospho-L-aspartate  (cytoplasmic)
   Genes: Afer_0111
   KEGG R00480

303. L-Aspartate 4-semialdehyde + Orthophosphate + NADP+ <=> 4-Phospho-L-aspartate + NADPH + H+, EC 1.2.1.11
   NADP+ + L-Aspartate 4-semialdehyde + Orthophosphate <-> NADPH + H+ + 4-Phospho-L-aspartate  (cytoplasmic)
   Genes: Afer_0112
   KEGG R02291

304. Carbamoyl phosphate + L-Aspartate <=> Orthophosphate + N-Carbamoyl-L-aspartate, EC 2.1.3.2
   L-Aspartate + Carbamoyl phosphate <-> N-Carbamoyl-L-aspartate + Orthophosphate  (cytoplasmic)
   Genes: Afer_1702
   KEGG R01397

305. (S)-Dihydroorotate + H2O <=> N-Carbamoyl-L-aspartate, EC 3.5.2.3
   H2O + (S)-Dihydroorotate <-> N-Carbamoyl-L-aspartate  (cytoplasmic)
   Genes: Afer_1701
   KEGG R01993

306. (2S,4S)-4-Hydroxy-2,3,4,5-tetrahydrodipicolinate + NADH + H+ => 2,3,4,5-Tetrahydrodipicolinate + NAD+ + H2O, EC 1.17.1.8
   (2S,4S)-4-Hydroxy-2,3,4,5-tetrahydrodipicolinate + NADH + H+ -> 2,3,4,5-Tetrahydrodipicolinate + NAD+ + H2O  (cytoplasmic)
   Genes: Afer_0645
   KEGG R04198

307. (1R,6R)-6-Hydroxy-2-succinylcyclohexa-2,4-diene-1-carboxylate => 2-Succinylbenzoate + H2O, EC 4.2.1.113
   (1R,6R)-6-Hydroxy-2-succinylcyclohexa-2,4-diene-1-carboxylate -> 2-Succinylbenzoate + H2O  (cytoplasmic)
   Genes: Afer_0655
   KEGG R04031

308. ATP + 2-Succinylbenzoate + CoA => AMP + Diphosphate + 2-Succinylbenzoyl-CoA, EC 6.2.1.26
   2-Succinylbenzoate + CoA + ATP -> Diphosphate + AMP + 2-Succinylbenzoyl-CoA  (cytoplasmic)
   Genes: Afer_0798 or Afer_1628 or Afer_1367
   KEGG R04030